# Nucleotide metabolism - Variovorax sp. PAMC 28711
KEGG pathway vaa01232
Organism: Variovorax sp. PAMC 28711 (Prokaryotes > Bacteria > Betaproteobacteria > Variovorax)
The steps and any description are KEGG's general ones. This genome's genes are matched to them by orthology.
Class: Pathway map

Deoxyribonucleotide biosynthesis, ADP/GDP/CDP/UDP => dATP/dGTP/dCTP/dUTP (module M00053, complete in this genome):
Step 1: ADP => dADP. dADP + Thioredoxin disulfide + H2O <=> Thioredoxin + ADP (R02017, EC 1.17.4.1). Catalysed by ribonucleoside-diphosphate reductase alpha chain: AX767_06750; ribonucleoside-diphosphate reductase beta chain: AX767_06755.
Step 2: dADP <=> dATP. ATP + dADP <=> ADP + dATP (R01137, EC 2.7.4.6). Catalysed by nucleoside-diphosphate kinase: AX767_00760.
Step 3: New starting compound: GDP => dGDP. dGDP + Thioredoxin disulfide + H2O <=> GDP + Thioredoxin (R02019, EC 1.17.4.1). Catalysed by ribonucleoside-diphosphate reductase alpha chain: AX767_06750; ribonucleoside-diphosphate reductase beta chain: AX767_06755.
Step 4: dGDP <=> dGTP. ATP + dGDP <=> ADP + dGTP (R01857, EC 2.7.4.6). Catalysed by nucleoside-diphosphate kinase: AX767_00760.
Step 5: New starting compound: CDP => dCDP. dCDP + Thioredoxin disulfide + H2O <=> Thioredoxin + CDP (R02024, EC 1.17.4.1). Catalysed by ribonucleoside-diphosphate reductase alpha chain: AX767_06750; ribonucleoside-diphosphate reductase beta chain: AX767_06755.
Step 6: dCDP <=> dCTP. ATP + dCDP <=> ADP + dCTP (R02326, EC 2.7.4.6). Catalysed by nucleoside-diphosphate kinase: AX767_00760.
Step 7: New starting compound: UDP <=> dUDP. dUDP + Thioredoxin disulfide + H2O <=> Thioredoxin + UDP (R02018, EC 1.17.4.1). Catalysed by ribonucleoside-diphosphate reductase alpha chain: AX767_06750; ribonucleoside-diphosphate reductase beta chain: AX767_06755.
Step 8: dUDP <=> dUTP. ATP + dUDP <=> ADP + dUTP (R02331, EC 2.7.4.6). Catalysed by nucleoside-diphosphate kinase: AX767_00760.

Guanine ribonucleotide biosynthesis, IMP => GDP,GTP (module M00050, complete in this genome):
Step 1: IMP => Xanthosine 5'-phosphate. IMP + NAD+ + H2O <=> Xanthosine 5'-phosphate + NADH + H+ (R01130, EC 1.1.1.205). Catalysed by IMP dehydrogenase: AX767_19575.
Step 2: Xanthosine 5'-phosphate => GMP. ATP + Xanthosine 5'-phosphate + Ammonia <=> AMP + Diphosphate + GMP (R01230, EC 6.3.5.2). Catalysed by GMP synthase (glutamine-hydrolysing): guaA (AX767_19580). Alternatively: ATP + Xanthosine 5'-phosphate + L-Glutamine + H2O <=> AMP + Diphosphate + GMP + L-Glutamate (R01231, EC 6.3.5.2). Catalysed by GMP synthase (glutamine-hydrolysing): guaA.
Step 3: GMP <=> GDP. ATP + GMP <=> ADP + GDP (R00332, EC 2.7.4.8). Catalysed by guanylate kinase: AX767_14265.
Step 4: GDP <=> GTP. ATP + GDP <=> ADP + GTP (R00330, EC 2.7.4.6). Catalysed by nucleoside-diphosphate kinase: AX767_00760.

Adenine ribonucleotide degradation, AMP => Urate (module M00958, complete in this genome):
Step 1: AMP => IMP. Reaction R00181. No gene is listed for this step.
Step 2: IMP => Inosine. IMP + H2O <=> Inosine + Orthophosphate (R01126, EC 3.1.3.5). Catalysed by 5'-nucleotidase: AX767_05970; 5'/3'-nucleotidase: AX767_16845.
Step 3: From the substrate of step 1: AMP => Adenosine. AMP + H2O <=> Adenosine + Orthophosphate (R00183, EC 3.1.3.5). Catalysed by 5'-nucleotidase: AX767_05970; 5'/3'-nucleotidase: AX767_16845.
Step 4: Adenosine => Inosine. Adenosine + H2O <=> Inosine + Ammonia (R01560, EC 3.5.4.4). Catalysed by purine-nucleoside/S-methyl-5'-thioadenosine phosphorylase / adenosine deaminase: AX767_01130.
Step 5: Inosine <=> Hypoxanthine. Inosine + Orthophosphate <=> Hypoxanthine + alpha-D-Ribose 1-phosphate (R01863, EC 2.4.2.1). Catalysed by purine-nucleoside/S-methyl-5'-thioadenosine phosphorylase / adenosine deaminase: AX767_01130; purine/pyrimidine-nucleoside phosphorylase: AX767_03915.
Step 6: Hypoxanthine => Xanthine. Hypoxanthine + NAD+ + H2O <=> Xanthine + NADH + H+ (R01768, EC 1.17.1.4). Catalysed by xanthine dehydrogenase YagR molybdenum-binding subunit: AX767_04795; xanthine dehydrogenase YagS FAD-binding subunit: AX767_04790; xanthine dehydrogenase small subunit: AX767_04225; xanthine dehydrogenase large subunit: AX767_04220; xanthine dehydrogenase YagT iron-sulfur-binding subunit: AX767_04785.
Step 7: Xanthine => Urate. Xanthine + NAD+ + H2O <=> Urate + NADH + H+ (R02103, EC 1.17.1.4). Catalysed by xanthine dehydrogenase YagR molybdenum-binding subunit: AX767_04795; xanthine dehydrogenase YagS FAD-binding subunit: AX767_04790; xanthine dehydrogenase small subunit: AX767_04225; xanthine dehydrogenase large subunit: AX767_04220; xanthine dehydrogenase YagT iron-sulfur-binding subunit: AX767_04785.

Guanine ribonucleotide degradation, GMP => Urate (module M00959, complete in this genome):
Step 1: GMP => Guanosine. GMP + H2O <=> Guanosine + Orthophosphate (R01227, EC 3.1.3.5). Catalysed by 5'-nucleotidase: AX767_05970; 5'/3'-nucleotidase: AX767_16845.
Step 2: Guanosine <=> Guanine. Guanosine + Orthophosphate <=> Guanine + alpha-D-Ribose 1-phosphate (R02147, EC 2.4.2.1). Catalysed by purine-nucleoside/S-methyl-5'-thioadenosine phosphorylase / adenosine deaminase: AX767_01130; purine/pyrimidine-nucleoside phosphorylase: AX767_03915.
Step 3: Guanine => Xanthine. Guanine + H2O <=> Xanthine + Ammonia (R01676, EC 3.5.4.3). Catalysed by guanine deaminase: AX767_04170.
Step 4: Xanthine => Urate. Reaction R02103 (AX767_04795, AX767_04790, AX767_04225, AX767_04220, AX767_04785), as in step 7 of module M00958.

Pyrimidine deoxyribonucleotide biosynthesis, UDP => dTTP (module M00938, partly present):
Step 1: UDP <=> dUDP. Reaction R02018 (AX767_06750, AX767_06755), as in step 7 of module M00053.
Step 2: dUDP <=> dUTP. Reaction R02331 (AX767_00760), as in step 8 of module M00053.
Step 3: dUTP => dUMP. Reaction R02100. No gene is listed for this step.
Step 4: dUMP => dTMP. dUMP + 5,10-Methylenetetrahydrofolate <=> Dihydrofolate + dTMP (R02101, EC 2.1.1.45). Catalysed by thymidylate synthase: AX767_03405.
Step 5: dTMP => dTDP. ATP + dTMP <=> ADP + dTDP (R02094, EC 2.7.4.9). Catalysed by dTMP kinase: AX767_19850.
Step 6: dTDP <=> dTTP. ATP + dTDP <=> ADP + dTTP (R02093, EC 2.7.4.6). Catalysed by nucleoside-diphosphate kinase: AX767_00760.

Adenine ribonucleotide biosynthesis, IMP => ADP,ATP (module M00049, partly present):
Step 1: IMP => N6-(1,2-Dicarboxyethyl)-AMP. Reaction R01135. No gene is listed for this step.
Step 2: N6-(1,2-Dicarboxyethyl)-AMP => AMP. N6-(1,2-Dicarboxyethyl)-AMP <=> Fumarate + AMP (R01083, EC 4.3.2.2). Catalysed by adenylosuccinate lyase: AX767_11190.
Step 3: AMP <=> ADP. ATP + AMP <=> 2 ADP (R00127, EC 2.7.4.3). Catalysed by adenylate kinase: AX767_19020.
Step 4: ADP <=> ATP. ATP + NDP <=> ADP + Nucleoside triphosphate (R00331, EC 2.7.4.6). Catalysed by nucleoside-diphosphate kinase: AX767_00760.

Pyrimidine ribonucleotide biosynthesis, UMP => UDP/UTP,CDP/CTP (module M00052, partly present):
Step 1: UMP <=> UDP. ATP + UMP <=> ADP + UDP (R00158, EC 2.7.4.22). Catalysed by uridylate kinase: AX767_18825.
Step 2: UDP <=> UTP. ATP + UDP <=> ADP + UTP (R00156, EC 2.7.4.6). Catalysed by nucleoside-diphosphate kinase: AX767_00760.
Step 3: UTP => CTP. Reaction R00571 or R00573. No gene is listed for this step.
Step 4: CTP <=> CDP. ATP + CDP <=> ADP + CTP (R00570, EC 2.7.4.6). Catalysed by nucleoside-diphosphate kinase: AX767_00760.

Further reactions:
AMP => Adenine. AMP + H2O <=> Adenine + D-Ribose 5-phosphate (R00182, EC 3.2.2.4). Catalysed by AMP nucleosidase: AX767_07655.
Adenine => Hypoxanthine. Adenine + H2O <=> Hypoxanthine + Ammonia (R01244, EC 3.5.4.2). Catalysed by adenine deaminase: AX767_04180.
GMP => IMP. IMP + Ammonia + NADP+ <=> GMP + NADPH + H+ (R01134, EC 1.7.1.7). Catalysed by GMP reductase: AX767_15600.
dGTP => Deoxyguanosine. dGTP + H2O <=> Deoxyguanosine + Triphosphate (R01856, EC 3.1.5.1). Catalysed by dGTPase: AX767_05600.
dGMP => Deoxyguanosine. dGMP + H2O <=> Deoxyguanosine + Orthophosphate (R01968, EC 3.1.3.5). Catalysed by 5'-nucleotidase: AX767_05970; 5'/3'-nucleotidase: AX767_16845.
dGMP <=> dGDP. ATP + dGMP <=> ADP + dGDP (R02090, EC 2.7.4.8). Catalysed by guanylate kinase: AX767_14265.
Cytosine => Uracil. Cytosine + H2O <=> Uracil + Ammonia (R00974, EC 3.5.4.1). Catalysed by cytosine/creatinine deaminase: AX767_19125.
Uracil => UMP. UMP + Diphosphate <=> Uracil + 5-Phospho-alpha-D-ribose 1-diphosphate (R00966, EC 2.4.2.9). Catalysed by uracil phosphoribosyltransferase: AX767_19155; pyrimidine operon attenuation protein / uracil phosphoribosyltransferase: AX767_13740.
UMP => Uridine. UMP + H2O <=> Uridine + Orthophosphate (R00963, EC 3.1.3.5). Catalysed by 5'-nucleotidase: AX767_05970; 5'/3'-nucleotidase: AX767_16845.
Uridine <=> Uracil. Uridine + Orthophosphate <=> Uracil + alpha-D-Ribose 1-phosphate (R01876, EC 2.4.2.2). Catalysed by purine/pyrimidine-nucleoside phosphorylase: AX767_03915.
CMP => Cytidine. CMP + H2O <=> Cytidine + Orthophosphate (R00511, EC 3.1.3.5). Catalysed by 5'-nucleotidase: AX767_05970; 5'/3'-nucleotidase: AX767_16845.
Cytidine <=> Cytosine. Cytidine + Orthophosphate <=> Cytosine + alpha-D-Ribose 1-phosphate (R02296, EC 2.4.2.2). Catalysed by purine/pyrimidine-nucleoside phosphorylase: AX767_03915.
dUMP => dUDP. ATP + dUMP <=> ADP + dUDP (R02098, EC 2.7.4.9). Catalysed by dTMP kinase: AX767_19850.
dUMP => Deoxyuridine. dUMP + H2O <=> Deoxyuridine + Orthophosphate (R02102, EC 3.1.3.5). Catalysed by 5'-nucleotidase: AX767_05970; 5'/3'-nucleotidase: AX767_16845.
dCMP => Deoxycytidine. dCMP + H2O <=> Deoxycytidine + Orthophosphate (R01664, EC 3.1.3.5). Catalysed by 5'-nucleotidase: AX767_05970; 5'/3'-nucleotidase: AX767_16845.
dCTP => dUTP. dCTP + H2O <=> dUTP + Ammonia (R02325, EC 3.5.4.13). Catalysed by dCTP deaminase: dcd (AX767_04165).
dTMP => Thymidine. dTMP + H2O <=> Thymidine + Orthophosphate (R01569, EC 3.1.3.5). Catalysed by 5'-nucleotidase: AX767_05970; 5'/3'-nucleotidase: AX767_16845.
Thymidine <=> Thymine. Thymidine + Orthophosphate <=> Thymine + 2-Deoxy-D-ribose 1-phosphate (R01570, EC 2.4.2.2). Catalysed by purine/pyrimidine-nucleoside phosphorylase: AX767_03915.
dTTP => dTMP. dTTP + H2O <=> dTMP + Diphosphate (R11323, EC 3.6.1.-). Catalysed by nucleoside triphosphate pyrophosphatase: AX767_19305.
Adenosine <=> AMP. ATP + Adenosine <=> ADP + AMP (R00185, EC 2.7.1.20). Catalysed by adenosine kinase: AX767_06765.
Adenosine <=> Adenine. Adenosine + Orthophosphate <=> Adenine + alpha-D-Ribose 1-phosphate (R01561, EC 2.4.2.1). Catalysed by purine-nucleoside/S-methyl-5'-thioadenosine phosphorylase / adenosine deaminase: AX767_01130; purine/pyrimidine-nucleoside phosphorylase: AX767_03915.
Xanthosine 5'-phosphate => Xanthosine. Xanthosine 5'-phosphate + H2O <=> Xanthosine + Orthophosphate (R02719, EC 3.1.3.5). Catalysed by 5'-nucleotidase: AX767_05970; 5'/3'-nucleotidase: AX767_16845.
Xanthosine <=> Xanthine. Xanthosine + Orthophosphate <=> Xanthine + alpha-D-Ribose 1-phosphate (R02297, EC 2.4.2.1). Catalysed by purine/pyrimidine-nucleoside phosphorylase: AX767_03915.
UTP => UMP. UTP + H2O <=> UMP + Diphosphate (R00662, EC 3.6.1.-). Catalysed by nucleoside triphosphate pyrophosphatase: AX767_19305; UTP pyrophosphatase: AX767_15165.
CTP => CMP. CTP + H2O <=> CMP + Diphosphate (R00515, EC 3.6.1.-). Catalysed by nucleoside triphosphate pyrophosphatase: AX767_19305.
XTP => Xanthosine 5'-phosphate. XTP + H2O <=> Xanthosine 5'-phosphate + Diphosphate (R02720, EC 3.6.1.66). Catalysed by XTP/dITP diphosphohydrolase: AX767_14290.
dIDP <=> dITP. ATP + dIDP <=> ADP + dITP (R03530, EC 2.7.4.6). Catalysed by nucleoside-diphosphate kinase: AX767_00760.
dITP => 2'-Deoxyinosine 5'-phosphate. dITP + H2O <=> 2'-Deoxyinosine 5'-phosphate + Diphosphate (R03531, EC 3.6.1.66). Catalysed by XTP/dITP diphosphohydrolase: AX767_14290.
2'-Deoxyinosine 5'-phosphate => Deoxyinosine. 2'-Deoxyinosine 5'-phosphate + H2O <=> Deoxyinosine + Orthophosphate (R12958, EC 3.1.3.5). Catalysed by 5'-nucleotidase: AX767_05970; 5'/3'-nucleotidase: AX767_16845.
IDP <=> ITP. ATP + IDP <=> ADP + ITP (R00722, EC 2.7.4.6). Catalysed by nucleoside-diphosphate kinase: AX767_00760.
dAMP <=> dADP. ATP + dAMP <=> ADP + dADP (R01547, EC 2.7.4.3). Catalysed by adenylate kinase: AX767_19020.
dAMP => Deoxyadenosine. dAMP + H2O <=> Deoxyadenosine + Orthophosphate (R02088, EC 3.1.3.5). Catalysed by 5'-nucleotidase: AX767_05970; 5'/3'-nucleotidase: AX767_16845.

Modules complete in this genome:
Guanine ribonucleotide biosynthesis, IMP => GDP,GTP (M00050)
Deoxyribonucleotide biosynthesis, ADP/GDP/CDP/UDP => dATP/dGTP/dCTP/dUTP (M00053)
Guanine ribonucleotide degradation, GMP => Urate (M00959)
Adenine ribonucleotide degradation, AMP => Urate (M00958)
